# Nucleotide metabolism - Mycoplasma tauri
KEGG pathway mtau01232
Organism: Mycoplasma tauri (Prokaryotes > Bacteria > Mycoplasmatota > Mycoplasma)
Projected from a reference pathway through KEGG orthologs, so not all of it need apply to this organism.
Only part of this genome's gene assignments is listed here.
Class: Pathway map

Reactions
  Inosine <=> Hypoxanthine. Inosine + Orthophosphate <=> Hypoxanthine + alpha-D-Ribose 1-phosphate (R01863, EC 2.4.2.1). Catalysed by purine-nucleoside phosphorylase: JS510_00030, deoD (JS510_01150).
  GMP <=> GDP. ATP + GMP <=> ADP + GDP (R00332, EC 2.7.4.8). Catalysed by guanylate kinase: gmk (JS510_02200).
  UTP => CTP. ATP + UTP + Ammonia <=> ADP + Orthophosphate + CTP (R00571, EC 6.3.4.2). Catalysed by CTP synthase: JS510_02135.
  UTP => CTP. ATP + UTP + L-Glutamine + H2O <=> ADP + Orthophosphate + CTP + L-Glutamate (R00573, EC 6.3.4.2). Catalysed by CTP synthase: JS510_02135.
  Guanosine <=> Guanine. Guanosine + Orthophosphate <=> Guanine + alpha-D-Ribose 1-phosphate (R02147, EC 2.4.2.1). Catalysed by purine-nucleoside phosphorylase: JS510_00030, deoD.
  Hypoxanthine => IMP. IMP + Diphosphate <=> Hypoxanthine + 5-Phospho-alpha-D-ribose 1-diphosphate (R01132, EC 2.4.2.8). Catalysed by hypoxanthine phosphoribosyltransferase: hpt (JS510_01620).
  Deoxyguanosine <=> Guanine. Deoxyguanosine + Orthophosphate <=> Guanine + 2-Deoxy-D-ribose 1-phosphate (R01969, EC 2.4.2.1). Catalysed by purine-nucleoside phosphorylase: JS510_00030, deoD.
  Guanine => GMP. GMP + Diphosphate <=> Guanine + 5-Phospho-alpha-D-ribose 1-diphosphate (R01229, EC 2.4.2.8). Catalysed by hypoxanthine phosphoribosyltransferase: hpt.
  dGMP <=> dGDP. ATP + dGMP <=> ADP + dGDP (R02090, EC 2.7.4.8). Catalysed by guanylate kinase: gmk.
  Uracil => UMP. UMP + Diphosphate <=> Uracil + 5-Phospho-alpha-D-ribose 1-diphosphate (R00966, EC 2.4.2.9). Catalysed by uracil phosphoribosyltransferase: upp (JS510_01915).
  Cytidine => Uridine. Cytidine + H2O <=> Uridine + Ammonia (R01878, EC 3.5.4.5). Catalysed by cytidine deaminase: cdd (JS510_00580).
  Deoxycytidine => Deoxyuridine. Deoxycytidine + H2O <=> Deoxyuridine + Ammonia (R02485, EC 3.5.4.5). Catalysed by cytidine deaminase: cdd.
  Adenosine <=> Adenine. Adenosine + Orthophosphate <=> Adenine + alpha-D-Ribose 1-phosphate (R01561, EC 2.4.2.1). Catalysed by purine-nucleoside phosphorylase: JS510_00030, deoD.
  Xanthine => Xanthosine 5'-phosphate. Xanthosine 5'-phosphate + Diphosphate <=> Xanthine + 5-Phospho-alpha-D-ribose 1-diphosphate (R02142, EC 2.4.2.8). Catalysed by hypoxanthine phosphoribosyltransferase: hpt.
  Xanthosine <=> Xanthine. Xanthosine + Orthophosphate <=> Xanthine + alpha-D-Ribose 1-phosphate (R02297, EC 2.4.2.1). Catalysed by purine-nucleoside phosphorylase: JS510_00030, deoD.
  Deoxyinosine <=> Hypoxanthine. Deoxyinosine + Orthophosphate <=> Hypoxanthine + 2-Deoxy-D-ribose 1-phosphate (R02748, EC 2.4.2.1). Catalysed by purine-nucleoside phosphorylase: JS510_00030, deoD.
  Deoxyadenosine <=> Adenine. Deoxyadenosine + Orthophosphate <=> Adenine + 2-Deoxy-D-ribose 1-phosphate (R02557, EC 2.4.2.1). Catalysed by purine-nucleoside phosphorylase: JS510_00030, deoD.
